One subsystem of agita_genomic (mishakula-group/Dechloromonas_agitata_GSM), a genome-scale metabolic model of an organism or community that the file does not name: 8 reactions and 3 genes.

1. D-glucose-6-phosphate aldose-ketose-isomerase, EC 5.3.1.9
   D-glucose-6-phosphate-c0 <-> D-fructose-6-phosphate  (cytosol)
   Genes: NZ_KI912532_1_1506005_1504437

2. D-mannose-6-phosphate aldose-ketose-isomerase, EC 5.3.1.8
   D-mannose-6-phosphate-c0 <-> D-fructose-6-phosphate  (cytosol)
   Genes: NZ_KI912532_1_2814150_2812711

3. beta-D-Glucose 6-phosphate ketol-isomerase, EC 5.3.1.9
   beta-D-Glucose 6-phosphate-c0 <-> D-fructose-6-phosphate  (cytosol)
   Genes: NZ_KI912532_1_1506005_1504437

4. D-mannose 6-phosphate 1,6-phosphomutase, EC 5.4.2.8, 2.7.5.7
   D-mannose-6-phosphate-c0 <-> D-Mannose1-phosphate-c0  (cytosol)
   Genes: NZ_KI912532_1_3613398_3614762

5. GTP:alpha-D-mannose-1-phosphate guanylyltransferase, EC 2.7.7.13
   GTP-c0 + D-Mannose1-phosphate-c0 -> PPi-c0 + GDP-mannose-c0  (cytosol)
   Genes: NZ_KI912532_1_2814150_2812711

6. alpha-D-Glucose 6-phosphate ketol-isomerase, EC 5.3.1.9
   D-glucose-6-phosphate-c0 <-> beta-D-Glucose 6-phosphate-c0  (cytosol)
   Genes: NZ_KI912532_1_1506005_1504437

7. D-mannose-6-phosphate aldose-ketose-isomerase, EC 5.3.1.8
   D-mannose-6-phosphate-c0 <-> beta-D-Fructose 6-phosphate-c0  (cytosol)
   Genes: NZ_KI912532_1_2814150_2812711

8. alpha-D-Glucose 6-phosphate ketol-isomerase, EC 5.3.1.9
   alpha-D-Glucose 6-phosphate-c0 <-> beta-D-Fructose 6-phosphate-c0  (cytosol)
   Genes: NZ_KI912532_1_1506005_1504437

Genes: NZ_KI912532_1_1506005_1504437, NZ_KI912532_1_2814150_2812711, NZ_KI912532_1_3613398_3614762

Subsystem: GDP-mannose biosynthesis